Nicotinate and nicotinamide metabolism in Filifactor alocis ATCC 35896
Subsystem of 546269.21 (emmamglass/ProbioticsAndWomensHealth), a genome-scale metabolic model of Filifactor alocis ATCC 35896. It holds 18 reactions and 19 genes.
The model file names no subsystems; reactions are grouped by the subsystem or pathway that their identifiers have in BiGG, VMH, KEGG or MetaCyc, so a group may be only a fragment of its pathway.
The model names genes by KEGG entries, such as faa:HMPREF0389_00033. These are probably homologs, not this organism's own genes.

reaction | equation | compartment | EC | gene rule | PMID
rxn38696_c: Rxnbwi-19.X | ATP + NAD <=> NADP + ADP + H+ | cytosol | 2.7.1.23 | faa:HMPREF0389_00033 | -
rxn20003_c: L-Aspartate Oxidase | O2 + L-Aspartate => H2O2 + Iminoaspartate | cytosol | 1.4.3.16 | pln:Plano_2238 | -
rxn20661_c: Quinolinate Synthase | Glycerone-phosphate + Iminoaspartate => Quinolinate + 2 H2O + Phosphate + H+ | cytosol | 2.5.1.72 | faa:HMPREF0389_00715 | -
rxn05117_c: L-aspartate:NADP+ oxidoreductase (deaminating) | NADP + L-Aspartate <=> NADPH + H+ + Iminoaspartate | cytosol | 1.4.1.21 | faa:HMPREF0389_00713 | -
rxn05119_c: L-aspartate:NAD+ oxidoreductase (deaminating) | NAD + L-Aspartate <=> NADH + H+ + Iminoaspartate | cytosol | 1.4.1.21 | faa:HMPREF0389_00713 | -
rxn38181_c: NAD diphosphatase | H2O + NAD => AMP + 2 H+ + Nicotinamide ribonucleotide | cytosol | 3.6.1.22, 3.6.1.9 | arf:AR1Y2_0359 | -
rxn30860_c: Nicotinamide ribonucleotide phosphohydrolase | Nicotinamide ribonucleotide + H2O <=> N-Ribosylnicotinamide + Phosphate | cytosol | 3.1.3.5 | obj:EIO64_03180 or caqu:CAQU_08040 or bih:BIP78_1623 or piv:NCTC13079_01067 | -
rxn01646_c: N-Ribosylnicotinamide:orthophosphate ribosyltransferase | Phosphate + N-Ribosylnicotinamide <=> Nicotinamide + H+ + Ribose 1-phosphate | cytosol | 2.4.2.1 | faa:HMPREF0389_01007 | -
rxn38280_c: Nicotinamidase | H2O + Nicotinamide <=> NH3 + Niacin | cytosol | 3.5.1.19, 3.5.1.4 | faa:HMPREF0389_00679 | -
rxn01647_c: Nicotinate D-ribonucleoside:orthophosphate ribosyltransferase | Nicotinate D-ribonucleoside + Phosphate <=> Niacin + H+ + Ribose 1-phosphate | cytosol | 2.4.2.1 | faa:HMPREF0389_01007 | -
rxn31946_c: Nicotinate Phosphoribosyltransferase | PPi + Nicotinate ribonucleotide <=> PRPP + Niacin | cytosol | 2.4.2.11 | aaxa:NCTC10138_01451 or faa:HMPREF0389_00101 | -
rxn01671_c: ATP:N-ribosylnicotinamide 5'-phosphotransferase | ATP + N-Ribosylnicotinamide <=> ADP + H+ + Nicotinamide ribonucleotide | cytosol | 2.7.1.22 | smf:Smon_0517 | -
rxn35311_c: Atp:Nicotinamide-Nucleotide Adenylyltransferase, Nucleus | ATP + Nicotinamide ribonucleotide <=> NAD + PPi | cytosol | 2.7.7.1, 2.7.7.18 | clt:CM240_1495 or mul:MUL_3692 or faa:HMPREF0389_00342 or smf:Smon_0517 | -
rxn01669_c: Nicotinamide-D-ribonucleotide amidohydrolase | H2O + Nicotinamide ribonucleotide <=> NH3 + Nicotinate ribonucleotide | cytosol | 3.5.1.42 | faa:HMPREF0389_01652 | -
rxn02400_c: Nicotinate D-ribonucleotide phosphohydrolase | Nicotinate ribonucleotide + H2O => Nicotinate D-ribonucleoside + Phosphate | cytosol | 3.1.3.5 | obj:EIO64_03180 or caqu:CAQU_08040 or bih:BIP78_1623 or piv:NCTC13079_01067 | -
rxn35310_c: Atp:Nicotinamide-Nucleotide Adenylyltransferase, Nucleus | ATP + Nicotinate ribonucleotide => Deamido-NAD + PPi | cytosol | 2.7.7.1, 2.7.7.18 | clt:CM240_1495 or mul:MUL_3692 or faa:HMPREF0389_00342 or smf:Smon_0517 | -
rxn32216_c: Nad(+) Synthetase | ATP + NH3 + Deamido-NAD => NAD + PPi + AMP + 2 H+ | cytosol | 6.3.1.5, 6.3.5.1 | faa:HMPREF0389_00941 | -
rxn02154_c: Deamino-NAD+ nucleotidohydrolase | H2O + Deamido-NAD <=> AMP + 2 H+ + Nicotinate ribonucleotide | cytosol | 3.6.1.22, 3.6.1.9 | arf:AR1Y2_0359 | -

Genes: faa:HMPREF0389_00715, obj:EIO64_03180, caqu:CAQU_08040, bih:BIP78_1623, piv:NCTC13079_01067, faa:HMPREF0389_00033, clt:CM240_1495, mul:MUL_3692, faa:HMPREF0389_00342, smf:Smon_0517, faa:HMPREF0389_00941, faa:HMPREF0389_01007, pln:Plano_2238, aaxa:NCTC10138_01451, faa:HMPREF0389_00101, arf:AR1Y2_0359, faa:HMPREF0389_00679, faa:HMPREF0389_01652, faa:HMPREF0389_00713